A KEGG organism pathway
Organism: Reichenbachiella carrageenanivorans (Prokaryotes > Bacteria > Bacteroidota > Reichenbachiella) (part 1 of 6)
Projected from a reference pathway through KEGG orthologs, so not all of it need apply to this organism.

## Reaction sequence 1
1. Acetyl-CoA + Oxaloacetate <=> Citrate. Citrate + CoA <=> Acetyl-CoA + H2O + Oxaloacetate (R00351, EC 2.3.3.1). Catalysed by citrate synthase: N7E81_15840.
2. Citrate <=> Isocitrate. Citrate <=> cis-Aconitate + H2O (R01325, EC 4.2.1.3). Catalysed by aconitate hydratase 2 / 2-methylisocitrate dehydratase: N7E81_09655; aconitate hydratase A / 2-methylisocitrate dehydratase: N7E81_09660. Then: Isocitrate <=> cis-Aconitate + H2O (R01900, EC 4.2.1.3). Catalysed by aconitate hydratase 2 / 2-methylisocitrate dehydratase: N7E81_09655; aconitate hydratase A / 2-methylisocitrate dehydratase: N7E81_09660. Alternatively: Citrate <=> Isocitrate (R01324, EC 4.2.1.3). Catalysed by aconitate hydratase 2 / 2-methylisocitrate dehydratase: N7E81_09655; aconitate hydratase A / 2-methylisocitrate dehydratase: N7E81_09660.
3. Isocitrate <=> 2-Oxoglutarate. Isocitrate + NADP+ <=> Oxalosuccinate + NADPH + H+ (R01899, EC 1.1.1.42). Catalysed by isocitrate dehydrogenase: N7E81_08460. Then: Oxalosuccinate <=> 2-Oxoglutarate + CO2 (R00268, EC 1.1.1.42). Catalysed by isocitrate dehydrogenase: N7E81_08460. Alternatively: Isocitrate + NADP+ <=> 2-Oxoglutarate + CO2 + NADPH + H+ (R00267, EC 1.1.1.42). Catalysed by isocitrate dehydrogenase: N7E81_08460.
4. 2-Oxoglutarate + Enzyme N6-(lipoyl)lysine => [Dihydrolipoyllysine-residue succinyltransferase] S-succinyldihydrolipoyllysine. 2-Oxoglutarate + Thiamin diphosphate <=> 3-Carboxy-1-hydroxypropyl-ThPP + CO2 (R00621, EC 1.2.4.2). Catalysed by 2-oxoglutarate dehydrogenase E1 component: N7E81_06600. Then: 3-Carboxy-1-hydroxypropyl-ThPP + Enzyme N6-(lipoyl)lysine <=> [Dihydrolipoyllysine-residue succinyltransferase] S-succinyldihydrolipoyllysine + Thiamin diphosphate (R03316, EC 1.2.4.2). Catalysed by 2-oxoglutarate dehydrogenase E1 component: N7E81_06600. Alternatively: 2-Oxoglutarate + Enzyme N6-(lipoyl)lysine <=> [Dihydrolipoyllysine-residue succinyltransferase] S-succinyldihydrolipoyllysine + CO2 (R01700, EC 1.2.4.2). Catalysed by 2-oxoglutarate dehydrogenase E1 component: N7E81_06600.
5. [Dihydrolipoyllysine-residue succinyltransferase] S-succinyldihydrolipoyllysine => Succinyl-CoA + Enzyme N6-(dihydrolipoyl)lysine. Succinyl-CoA + Enzyme N6-(dihydrolipoyl)lysine <=> CoA + [Dihydrolipoyllysine-residue succinyltransferase] S-succinyldihydrolipoyllysine (R02570, EC 2.3.1.61). Catalysed by 2-oxoglutarate dehydrogenase E2 component (dihydrolipoamide succinyltransferase): odhB (N7E81_06605), N7E81_13285.
6. Enzyme N6-(dihydrolipoyl)lysine <=> Enzyme N6-(lipoyl)lysine. Enzyme N6-(dihydrolipoyl)lysine + NAD+ <=> Enzyme N6-(lipoyl)lysine + NADH + H+ (R07618, EC 1.8.1.4). Catalysed by dihydrolipoyl dehydrogenase: lpdA (N7E81_06610), N7E81_09750, lpdA (N7E81_11255).
7. Succinyl-CoA <=> Succinate. ATP + Succinate + CoA <=> ADP + Orthophosphate + Succinyl-CoA (R00405, EC 6.2.1.5). Catalysed by succinyl-CoA synthetase alpha subunit: sucD (N7E81_11260); succinyl-CoA synthetase beta subunit: sucC (N7E81_03185).
8. Succinate <=> Fumarate. Quinone + Succinate <=> Hydroquinone + Fumarate (R02164, EC 1.3.5.1). Catalysed by succinate dehydrogenase flavoprotein subunit: N7E81_11915; succinate dehydrogenase iron-sulfur subunit: N7E81_11910; succinate dehydrogenase cytochrome b subunit: N7E81_11920.
9. Fumarate <=> (S)-Malate. (S)-Malate <=> Fumarate + H2O (R01082, EC 4.2.1.2). Catalysed by fumarate hydratase, class II: fumC (N7E81_03265).
10. (S)-Malate <=> Oxaloacetate. (S)-Malate + NAD+ <=> Oxaloacetate + NADH + H+ (R00342, EC 1.1.1.37). Catalysed by malate dehydrogenase: N7E81_18030.

## Reaction sequence 2
1. Pyruvate <=> (S)-2-Acetolactate. (S)-2-Acetolactate + CO2 <=> 2 Pyruvate (R00226, EC 2.2.1.6). Catalysed by acetolactate synthase I/II/III large subunit: N7E81_13105, ilvB (N7E81_17925); acetolactate synthase I/III small subunit: ilvN (N7E81_17920).
2. (S)-2-Acetolactate <=> 3-Hydroxy-3-methyl-2-oxobutanoic acid (R05071, EC 1.1.1.86). Catalysed by ketol-acid reductoisomerase: ilvC (N7E81_18875).
3. 3-Hydroxy-3-methyl-2-oxobutanoic acid => (R)-2,3-Dihydroxy-3-methylbutanoate. (R)-2,3-Dihydroxy-3-methylbutanoate + NADP+ <=> 3-Hydroxy-3-methyl-2-oxobutanoic acid + NADPH + H+ (R04440, EC 1.1.1.86). Catalysed by ketol-acid reductoisomerase: ilvC.
  Alternative to steps 2-3: (S)-2-Acetolactate => (R)-2,3-Dihydroxy-3-methylbutanoate. (R)-2,3-Dihydroxy-3-methylbutanoate + NADP+ <=> (S)-2-Acetolactate + NADPH + H+ (R04439, EC 1.1.1.86). Catalysed by ketol-acid reductoisomerase: ilvC.
4. (R)-2,3-Dihydroxy-3-methylbutanoate <=> 3-Methyl-2-oxobutanoic acid. (R)-2,3-Dihydroxy-3-methylbutanoate <=> 3-Methyl-2-oxobutanoic acid + H2O (R04441, EC 4.2.1.9). Catalysed by dihydroxy-acid dehydratase: ilvD (N7E81_17930).
5. 3-Methyl-2-oxobutanoic acid <=> L-Valine. L-Valine + 2-Oxoglutarate <=> 3-Methyl-2-oxobutanoic acid + L-Glutamate (R01214, EC 2.6.1.42). Catalysed by branched-chain amino acid aminotransferase: N7E81_11560, N7E81_17935.
6. New starting compound: 2-Oxobutanoate <=> (S)-2-Aceto-2-hydroxybutanoate. Pyruvate + 2-Oxobutanoate <=> (S)-2-Aceto-2-hydroxybutanoate + CO2 (R08648, EC 2.2.1.6). Catalysed by acetolactate synthase I/II/III large subunit: N7E81_13105, ilvB; acetolactate synthase I/III small subunit: ilvN.
7. (S)-2-Aceto-2-hydroxybutanoate <=> (R)-3-Hydroxy-3-methyl-2-oxopentanoate (R05069, EC 1.1.1.86). Catalysed by ketol-acid reductoisomerase: ilvC.
8. (R)-3-Hydroxy-3-methyl-2-oxopentanoate => (R)-2,3-Dihydroxy-3-methylpentanoate. (R)-2,3-Dihydroxy-3-methylpentanoate + NADP+ <=> (R)-3-Hydroxy-3-methyl-2-oxopentanoate + NADPH + H+ (R05068, EC 1.1.1.86). Catalysed by ketol-acid reductoisomerase: ilvC.
9. (R)-2,3-Dihydroxy-3-methylpentanoate <=> (S)-3-Methyl-2-oxopentanoic acid. (R)-2,3-Dihydroxy-3-methylpentanoate <=> (S)-3-Methyl-2-oxopentanoic acid + H2O (R05070, EC 4.2.1.9). Catalysed by dihydroxy-acid dehydratase: ilvD.
10. (S)-3-Methyl-2-oxopentanoic acid <=> L-Isoleucine. L-Isoleucine + 2-Oxoglutarate <=> (S)-3-Methyl-2-oxopentanoic acid + L-Glutamate (R02199, EC 2.6.1.42). Catalysed by branched-chain amino acid aminotransferase: N7E81_11560, N7E81_17935.

## Reaction sequence 3
1. 5-Phospho-alpha-D-ribose 1-diphosphate + L-Glutamine <=> 5-Phosphoribosylamine. 5-Phosphoribosylamine + Diphosphate + L-Glutamate <=> L-Glutamine + 5-Phospho-alpha-D-ribose 1-diphosphate + H2O (R01072, EC 2.4.2.14). Catalysed by amidophosphoribosyltransferase: N7E81_00260.
2. 5-Phosphoribosylamine <=> 5'-Phosphoribosylglycinamide. ATP + 5-Phosphoribosylamine + Glycine <=> ADP + Orthophosphate + 5'-Phosphoribosylglycinamide (R04144, EC 6.3.4.13). Catalysed by phosphoribosylamine---glycine ligase: purD (N7E81_05640).
3. 5'-Phosphoribosylglycinamide <=> 5'-Phosphoribosyl-N-formylglycinamide. 10-Formyltetrahydrofolate + 5'-Phosphoribosylglycinamide <=> Tetrahydrofolate + 5'-Phosphoribosyl-N-formylglycinamide (R04325, EC 2.1.2.2). Catalysed by phosphoribosylglycinamide formyltransferase 1: purN (N7E81_03770).
4. 5'-Phosphoribosyl-N-formylglycinamide <=> 2-(Formamido)-N1-(5'-phosphoribosyl)acetamidine. ATP + 5'-Phosphoribosyl-N-formylglycinamide + L-Glutamine + H2O <=> ADP + Orthophosphate + 2-(Formamido)-N1-(5'-phosphoribosyl)acetamidine + L-Glutamate (R04463, EC 6.3.5.3). Catalysed by phosphoribosylformylglycinamidine synthase: purL (N7E81_00145).
5. 2-(Formamido)-N1-(5'-phosphoribosyl)acetamidine <=> Aminoimidazole ribotide. ATP + 2-(Formamido)-N1-(5'-phosphoribosyl)acetamidine <=> ADP + Orthophosphate + Aminoimidazole ribotide (R04208, EC 6.3.3.1). Catalysed by phosphoribosylformylglycinamidine cyclo-ligase: N7E81_05495.
6. Aminoimidazole ribotide <=> 5-Carboxyamino-1-(5-phospho-D-ribosyl)imidazole. ATP + Aminoimidazole ribotide + HCO3- <=> ADP + Orthophosphate + 5-Carboxyamino-1-(5-phospho-D-ribosyl)imidazole (R07404, EC 6.3.4.18). Catalysed by 5-(carboxyamino)imidazole ribonucleotide synthase: N7E81_06245.
7. 5-Carboxyamino-1-(5-phospho-D-ribosyl)imidazole <=> 1-(5-Phospho-D-ribosyl)-5-amino-4-imidazolecarboxylate (R07405, EC 5.4.99.18). Catalysed by 5-(carboxyamino)imidazole ribonucleotide mutase: purE (N7E81_06240).
8. 1-(5-Phospho-D-ribosyl)-5-amino-4-imidazolecarboxylate <=> 1-(5'-Phosphoribosyl)-5-amino-4-(N-succinocarboxamide)-imidazole. ATP + 1-(5-Phospho-D-ribosyl)-5-amino-4-imidazolecarboxylate + L-Aspartate <=> ADP + Orthophosphate + 1-(5'-Phosphoribosyl)-5-amino-4-(N-succinocarboxamide)-imidazole (R04591, EC 6.3.2.6). Catalysed by phosphoribosylaminoimidazole-succinocarboxamide synthase: N7E81_08830.
9. 1-(5'-Phosphoribosyl)-5-amino-4-(N-succinocarboxamide)-imidazole <=> 1-(5'-Phosphoribosyl)-5-amino-4-imidazolecarboxamide. 1-(5'-Phosphoribosyl)-5-amino-4-(N-succinocarboxamide)-imidazole <=> Fumarate + 1-(5'-Phosphoribosyl)-5-amino-4-imidazolecarboxamide (R04559, EC 4.3.2.2). Catalysed by adenylosuccinate lyase: purB (N7E81_05305).
10. 1-(5'-Phosphoribosyl)-5-amino-4-imidazolecarboxamide <=> 1-(5'-Phosphoribosyl)-5-formamido-4-imidazolecarboxamide. 10-Formyltetrahydrofolate + 1-(5'-Phosphoribosyl)-5-amino-4-imidazolecarboxamide <=> Tetrahydrofolate + 1-(5'-Phosphoribosyl)-5-formamido-4-imidazolecarboxamide (R04560, EC 2.1.2.3). Catalysed by phosphoribosylaminoimidazolecarboxamide formyltransferase / IMP cyclohydrolase: purH (N7E81_03765).
11. 1-(5'-Phosphoribosyl)-5-formamido-4-imidazolecarboxamide <=> IMP. IMP + H2O <=> 1-(5'-Phosphoribosyl)-5-formamido-4-imidazolecarboxamide (R01127, EC 3.5.4.10). Catalysed by phosphoribosylaminoimidazolecarboxamide formyltransferase / IMP cyclohydrolase: purH.

## Reaction sequence 4
1. L-Glutamate <=> L-Glutamyl-tRNA(Glu). tRNA(Glu) + L-Glutamate + ATP <=> L-Glutamyl-tRNA(Glu) + Diphosphate + AMP (R05578, EC 6.1.1.17). Catalysed by glutamyl-tRNA synthetase: gltX (N7E81_06490).
2. L-Glutamyl-tRNA(Glu) <=> (S)-4-Amino-5-oxopentanoate. L-Glutamyl-tRNA(Glu) + NADPH + H+ <=> (S)-4-Amino-5-oxopentanoate + tRNA(Glu) + NADP+ (R04109, EC 1.2.1.70). Catalysed by glutamyl-tRNA reductase: hemA (N7E81_04700).
3. (S)-4-Amino-5-oxopentanoate <=> 5-Aminolevulinate. 5-Aminolevulinate <=> (S)-4-Amino-5-oxopentanoate (R02272, EC 5.4.3.8). Catalysed by glutamate-1-semialdehyde 2,1-aminomutase: hemL (N7E81_09785).
4. 5-Aminolevulinate <=> Porphobilinogen. 2 5-Aminolevulinate <=> Porphobilinogen + 2 H2O (R00036, EC 4.2.1.24). Catalysed by porphobilinogen synthase: hemB (N7E81_03920).
5. Porphobilinogen <=> Hydroxymethylbilane. 4 Porphobilinogen + H2O <=> Hydroxymethylbilane + 4 Ammonia (R00084, EC 2.5.1.61). Catalysed by hydroxymethylbilane synthase: hemC (N7E81_04170).
6. Hydroxymethylbilane <=> Uroporphyrinogen III. Hydroxymethylbilane <=> Uroporphyrinogen III + H2O (R03165, EC 4.2.1.75). Catalysed by uroporphyrinogen-III synthase: N7E81_03455.
7. Uroporphyrinogen III <=> Coproporphyrinogen III. Uroporphyrinogen III <=> Coproporphyrinogen III + 4 CO2 (R03197, EC 4.1.1.37). Catalysed by uroporphyrinogen decarboxylase: hemE (N7E81_13325).
8. Coproporphyrinogen III <=> Protoporphyrinogen IX. Coproporphyrinogen III + Oxygen <=> Protoporphyrinogen IX + 2 CO2 + 2 H2O (R03220, EC 1.3.3.3). Catalysed by coproporphyrinogen III oxidase: hemF (N7E81_09595). Alternatively: Coproporphyrinogen III + 2 S-Adenosyl-L-methionine <=> Protoporphyrinogen IX + 2 CO2 + 2 L-Methionine + 2 5'-Deoxyadenosine (R06895, EC 1.3.98.3). Catalysed by oxygen-independent coproporphyrinogen III oxidase: hemN (N7E81_14115).
9. Protoporphyrinogen IX <=> Protoporphyrin. Protoporphyrinogen IX + 3 Acceptor <=> Protoporphyrin + 3 Reduced acceptor (R12605, EC 1.3.99.-). Catalysed by protoporphyrinogen IX oxidase: N7E81_15920.
10. Protoporphyrin <=> Heme. Protoporphyrin + Fe2+ <=> Heme + 2 H+ (R00310, EC 4.98.1.1). Catalysed by protoporphyrin/coproporphyrin ferrochelatase: hemH (N7E81_04290).

## Reaction sequence 5
1. 5-Phospho-alpha-D-ribose 1-diphosphate <=> 1-(5-Phospho-D-ribosyl)-ATP. 1-(5-Phospho-D-ribosyl)-ATP + Diphosphate <=> ATP + 5-Phospho-alpha-D-ribose 1-diphosphate (R01071, EC 2.4.2.17). Catalysed by ATP phosphoribosyltransferase: hisG (N7E81_05435).
2. 1-(5-Phospho-D-ribosyl)-ATP <=> Phosphoribosyl-AMP. 1-(5-Phospho-D-ribosyl)-ATP + H2O <=> Phosphoribosyl-AMP + Diphosphate (R04035, EC 3.6.1.31). Catalysed by phosphoribosyl-AMP cyclohydrolase / phosphoribosyl-ATP pyrophosphohydrolase: hisIE (N7E81_05400).
3. Phosphoribosyl-AMP <=> 5-(5-Phospho-D-ribosylaminoformimino)-1-(5-phosphoribosyl)-imidazole-4-carboxamide. Phosphoribosyl-AMP + H2O <=> 5-(5-Phospho-D-ribosylaminoformimino)-1-(5-phosphoribosyl)-imidazole-4-carboxamide (R04037, EC 3.5.4.19). Catalysed by phosphoribosyl-AMP cyclohydrolase / phosphoribosyl-ATP pyrophosphohydrolase: hisIE.
4. 5-(5-Phospho-D-ribosylaminoformimino)-1-(5-phosphoribosyl)-imidazole-4-carboxamide <=> N-(5'-Phospho-D-1'-ribulosylformimino)-5-amino-1-(5''-phospho-D-ribosyl)-4-imidazolecarboxamide (R04640, EC 5.3.1.16). Catalysed by phosphoribosylformimino-5-aminoimidazole carboxamide ribotide isomerase: hisA (N7E81_05410), N7E81_06225.
5. N-(5'-Phospho-D-1'-ribulosylformimino)-5-amino-1-(5''-phospho-D-ribosyl)-4-imidazolecarboxamide <=> D-erythro-1-(Imidazol-4-yl)glycerol 3-phosphate. N-(5'-Phospho-D-1'-ribulosylformimino)-5-amino-1-(5''-phospho-D-ribosyl)-4-imidazolecarboxamide + L-Glutamine <=> D-erythro-1-(Imidazol-4-yl)glycerol 3-phosphate + 1-(5'-Phosphoribosyl)-5-amino-4-imidazolecarboxamide + L-Glutamate (R04558, EC 4.3.2.10). Catalysed by imidazole glycerol-phosphate synthase subunit HisF: hisF (N7E81_05405); imidazole glycerol-phosphate synthase subunit HisH: hisH (N7E81_05415).
6. D-erythro-1-(Imidazol-4-yl)glycerol 3-phosphate <=> 3-(Imidazol-4-yl)-2-oxopropyl phosphate. D-erythro-1-(Imidazol-4-yl)glycerol 3-phosphate <=> 3-(Imidazol-4-yl)-2-oxopropyl phosphate + H2O (R03457, EC 4.2.1.19). Catalysed by imidazoleglycerol-phosphate dehydratase / histidinol-phosphatase: hisB (N7E81_05420).
7. 3-(Imidazol-4-yl)-2-oxopropyl phosphate <=> L-Histidinol phosphate. L-Histidinol phosphate + 2-Oxoglutarate <=> 3-(Imidazol-4-yl)-2-oxopropyl phosphate + L-Glutamate (R03243, EC 2.6.1.9). Catalysed by histidinol-phosphate aminotransferase: hisC (N7E81_05425).
8. L-Histidinol phosphate <=> L-Histidinol. L-Histidinol phosphate + H2O <=> L-Histidinol + Orthophosphate (R03013, EC 3.1.3.15). Catalysed by imidazoleglycerol-phosphate dehydratase / histidinol-phosphatase: hisB.
9. L-Histidinol <=> L-Histidinal. L-Histidinol + NAD+ <=> L-Histidinal + NADH + H+ (R03012, EC 1.1.1.23). Catalysed by histidinol dehydrogenase: hisD (N7E81_05430).
10. L-Histidinal <=> L-Histidine. L-Histidinal + H2O + NAD+ <=> L-Histidine + NADH + H+ (R01163, EC 1.1.1.23). Catalysed by histidinol dehydrogenase: hisD.

## Reaction sequence 6
1. alpha-D-Glucose <=> alpha-D-Glucose 6-phosphate. ATP + alpha-D-Glucose <=> ADP + alpha-D-Glucose 6-phosphate (R01786, EC 2.7.1.2). Catalysed by glucokinase: N7E81_11410, N7E81_14300.
2. alpha-D-Glucose 6-phosphate <=> D-Fructose 6-phosphate (R13199, EC 5.3.1.9). Catalysed by glucose-6-phosphate isomerase: pgi (N7E81_12215).
3. D-Fructose 6-phosphate <=> D-Fructose 1,6-bisphosphate. ATP + D-Fructose 6-phosphate <=> ADP + D-Fructose 1,6-bisphosphate (R00756, EC 2.7.1.11). Catalysed by 6-phosphofructokinase 1: pfkA (N7E81_09000); ATP-dependent phosphofructokinase / diphosphate-dependent phosphofructokinase: N7E81_12905.
4. D-Fructose 1,6-bisphosphate <=> Glycerone phosphate + D-Glyceraldehyde 3-phosphate (R01068, EC 4.1.2.13). Catalysed by fructose-bisphosphate aldolase, class II: fbaA (N7E81_18145).
5. Glycerone phosphate <=> D-Glyceraldehyde 3-phosphate. D-Glyceraldehyde 3-phosphate <=> Glycerone phosphate (R01015, EC 5.3.1.1). Catalysed by triosephosphate isomerase (TIM): tpiA (N7E81_05525).
6. D-Glyceraldehyde 3-phosphate <=> 3-Phospho-D-glyceroyl phosphate. D-Glyceraldehyde 3-phosphate + Orthophosphate + NAD+ <=> 3-Phospho-D-glyceroyl phosphate + NADH + H+ (R01061, EC 1.2.1.12). Catalysed by glyceraldehyde 3-phosphate dehydrogenase (phosphorylating): gap (N7E81_03140).
7. 3-Phospho-D-glyceroyl phosphate <=> 3-Phospho-D-glycerate. ATP + 3-Phospho-D-glycerate <=> ADP + 3-Phospho-D-glyceroyl phosphate (R01512, EC 2.7.2.3). Catalysed by phosphoglycerate kinase: N7E81_16645.
8. 3-Phospho-D-glycerate <=> 2-Phospho-D-glycerate. 2-Phospho-D-glycerate <=> 3-Phospho-D-glycerate (R01518, EC 5.4.2.12). Catalysed by 2,3-bisphosphoglycerate-independent phosphoglycerate mutase: gpmI (N7E81_06065).
9. 2-Phospho-D-glycerate <=> Phosphoenolpyruvate. 2-Phospho-D-glycerate <=> Phosphoenolpyruvate + H2O (R00658, EC 4.2.1.11). Catalysed by enolase 1/2/3: eno (N7E81_08745).
10. Phosphoenolpyruvate <=> Pyruvate. ATP + Pyruvate <=> ADP + Phosphoenolpyruvate (R00200, EC 2.7.1.40). Catalysed by pyruvate kinase: pyk (N7E81_09775).

## Reaction sequence 7
1. D-Glyceraldehyde 3-phosphate + Pyruvate <=> 1-Deoxy-D-xylulose 5-phosphate. Pyruvate + D-Glyceraldehyde 3-phosphate <=> 1-Deoxy-D-xylulose 5-phosphate + CO2 (R05636, EC 2.2.1.7). Catalysed by 1-deoxy-D-xylulose-5-phosphate synthase: dxs (N7E81_05865).
2. 1-Deoxy-D-xylulose 5-phosphate <=> 2-C-Methyl-D-erythritol 4-phosphate. 2-C-Methyl-D-erythritol 4-phosphate + NADP+ <=> 1-Deoxy-D-xylulose 5-phosphate + NADPH + H+ (R05688, EC 1.1.1.267). Catalysed by 1-deoxy-D-xylulose-5-phosphate reductoisomerase: N7E81_11340.
3. 2-C-Methyl-D-erythritol 4-phosphate <=> 4-(Cytidine 5'-diphospho)-2-C-methyl-D-erythritol. 2-C-Methyl-D-erythritol 4-phosphate + CTP <=> 4-(Cytidine 5'-diphospho)-2-C-methyl-D-erythritol + Diphosphate (R05633, EC 2.7.7.60). Catalysed by 2-C-methyl-D-erythritol 4-phosphate cytidylyltransferase: N7E81_00185.
4. 4-(Cytidine 5'-diphospho)-2-C-methyl-D-erythritol <=> 2-Phospho-4-(cytidine 5'-diphospho)-2-C-methyl-D-erythritol. 4-(Cytidine 5'-diphospho)-2-C-methyl-D-erythritol + ATP <=> 2-Phospho-4-(cytidine 5'-diphospho)-2-C-methyl-D-erythritol + ADP (R05634, EC 2.7.1.148). Catalysed by 4-diphosphocytidyl-2-C-methyl-D-erythritol kinase: ispE (N7E81_17980).
5. 2-Phospho-4-(cytidine 5'-diphospho)-2-C-methyl-D-erythritol <=> 2-C-Methyl-D-erythritol 2,4-cyclodiphosphate. 2-Phospho-4-(cytidine 5'-diphospho)-2-C-methyl-D-erythritol <=> 2-C-Methyl-D-erythritol 2,4-cyclodiphosphate + CMP (R05637, EC 4.6.1.12). Catalysed by 2-C-methyl-D-erythritol 2,4-cyclodiphosphate synthase: ispF (N7E81_04465).
6. 2-C-Methyl-D-erythritol 2,4-cyclodiphosphate <=> 1-Hydroxy-2-methyl-2-butenyl 4-diphosphate. 2-C-Methyl-D-erythritol 2,4-cyclodiphosphate + 2 Reduced ferredoxin <=> 1-Hydroxy-2-methyl-2-butenyl 4-diphosphate + H2O + 2 Oxidized ferredoxin (R08689, EC 1.17.7.1). Catalysed by (E)-4-hydroxy-3-methylbut-2-enyl-diphosphate synthase: ispG (N7E81_02185). Alternatively: 1-Hydroxy-2-methyl-2-butenyl 4-diphosphate + H2O + Oxidized flavodoxin <=> 2-C-Methyl-D-erythritol 2,4-cyclodiphosphate + Reduced flavodoxin (R10859, EC 1.17.7.3). Catalysed by (E)-4-hydroxy-3-methylbut-2-enyl-diphosphate synthase: ispG.
7. 1-Hydroxy-2-methyl-2-butenyl 4-diphosphate <=> Isopentenyl diphosphate. 1-Hydroxy-2-methyl-2-butenyl 4-diphosphate + 2 Reduced ferredoxin + 2 H+ <=> Isopentenyl diphosphate + 2 Oxidized ferredoxin + H2O (R05884, EC 1.17.7.4). Catalysed by 4-hydroxy-3-methylbut-2-en-1-yl diphosphate reductase: N7E81_04430.
8. Isopentenyl diphosphate <=> Dimethylallyl diphosphate (R01123, EC 5.3.3.2). Catalysed by isopentenyl-diphosphate Delta-isomerase: idi (N7E81_12850).

## Reaction sequence 8
1. L-Aspartate <=> 4-Phospho-L-aspartate. ATP + L-Aspartate <=> ADP + 4-Phospho-L-aspartate (R00480, EC 2.7.2.4). Catalysed by aspartate kinase: N7E81_02815; bifunctional aspartokinase / homoserine dehydrogenase 1: N7E81_17900.
2. 4-Phospho-L-aspartate <=> L-Aspartate 4-semialdehyde. L-Aspartate 4-semialdehyde + Orthophosphate + NADP+ <=> 4-Phospho-L-aspartate + NADPH + H+ (R02291, EC 1.2.1.11). Catalysed by aspartate-semialdehyde dehydrogenase: N7E81_06160.
3. L-Aspartate 4-semialdehyde <=> (2S,4S)-4-Hydroxy-2,3,4,5-tetrahydrodipicolinate. L-Aspartate 4-semialdehyde + Pyruvate <=> (2S,4S)-4-Hydroxy-2,3,4,5-tetrahydrodipicolinate + H2O (R10147, EC 4.3.3.7). Catalysed by 4-hydroxy-tetrahydrodipicolinate synthase: dapA (N7E81_15875).
4. (2S,4S)-4-Hydroxy-2,3,4,5-tetrahydrodipicolinate <=> 2,3,4,5-Tetrahydrodipicolinate. 2,3,4,5-Tetrahydrodipicolinate + NAD+ + H2O <=> (2S,4S)-4-Hydroxy-2,3,4,5-tetrahydrodipicolinate + NADH + H+ (R04198, EC 1.17.1.8). Catalysed by 4-hydroxy-tetrahydrodipicolinate reductase: dapB (N7E81_14350). Alternatively: 2,3,4,5-Tetrahydrodipicolinate + NADP+ + H2O <=> (2S,4S)-4-Hydroxy-2,3,4,5-tetrahydrodipicolinate + NADPH + H+ (R04199, EC 1.17.1.8). Catalysed by 4-hydroxy-tetrahydrodipicolinate reductase: dapB.
5. 2,3,4,5-Tetrahydrodipicolinate <=> LL-2,6-Diaminoheptanedioate. LL-2,6-Diaminoheptanedioate + 2-Oxoglutarate <=> 2,3,4,5-Tetrahydrodipicolinate + L-Glutamate + H2O (R07613, EC 2.6.1.83). Catalysed by LL-diaminopimelate aminotransferase: N7E81_12655.
6. LL-2,6-Diaminoheptanedioate <=> meso-2,6-Diaminoheptanedioate (R02735, EC 5.1.1.7). Catalysed by diaminopimelate epimerase: dapF (N7E81_06570).
7. meso-2,6-Diaminoheptanedioate <=> L-Lysine. meso-2,6-Diaminoheptanedioate <=> L-Lysine + CO2 (R00451, EC 4.1.1.20). Catalysed by diaminopimelate decarboxylase: lysA (N7E81_02340).

## Reaction sequence 9
1. ADP <=> dADP. dADP + Thioredoxin disulfide + H2O <=> Thioredoxin + ADP (R02017, EC 1.17.4.1). Catalysed by ribonucleoside-diphosphate reductase alpha chain: N7E81_06665; ribonucleoside-diphosphate reductase beta chain: N7E81_06670.
2. dADP <=> dATP. ATP + dADP <=> ADP + dATP (R01137, EC 2.7.4.6). Catalysed by nucleoside-diphosphate kinase: N7E81_01365.
3. New starting compound: GDP <=> dGDP. dGDP + Thioredoxin disulfide + H2O <=> GDP + Thioredoxin (R02019, EC 1.17.4.1). Catalysed by ribonucleoside-diphosphate reductase alpha chain: N7E81_06665; ribonucleoside-diphosphate reductase beta chain: N7E81_06670.
4. dGDP <=> dGTP. ATP + dGDP <=> ADP + dGTP (R01857, EC 2.7.4.6). Catalysed by nucleoside-diphosphate kinase: N7E81_01365.
5. New starting compound: CDP <=> dCDP. dCDP + Thioredoxin disulfide + H2O <=> Thioredoxin + CDP (R02024, EC 1.17.4.1). Catalysed by ribonucleoside-diphosphate reductase alpha chain: N7E81_06665; ribonucleoside-diphosphate reductase beta chain: N7E81_06670.
6. dCDP <=> dCTP. ATP + dCDP <=> ADP + dCTP (R02326, EC 2.7.4.6). Catalysed by nucleoside-diphosphate kinase: N7E81_01365.
7. New starting compound: UDP <=> dUDP. dUDP + Thioredoxin disulfide + H2O <=> Thioredoxin + UDP (R02018, EC 1.17.4.1). Catalysed by ribonucleoside-diphosphate reductase alpha chain: N7E81_06665; ribonucleoside-diphosphate reductase beta chain: N7E81_06670.
8. dUDP <=> dUTP. ATP + dUDP <=> ADP + dUTP (R02331, EC 2.7.4.6). Catalysed by nucleoside-diphosphate kinase: N7E81_01365.

## Reaction sequence 10
1. Oxaloacetate <=> Phosphoenolpyruvate. ATP + Oxaloacetate <=> ADP + Phosphoenolpyruvate + CO2 (R00341, EC 4.1.1.49). Catalysed by phosphoenolpyruvate carboxykinase (ATP): pckA (N7E81_18380).
2. Phosphoenolpyruvate <=> 2-Phospho-D-glycerate. Reaction R00658 (eno), as in step 9 of reaction sequence 6.
3. 2-Phospho-D-glycerate <=> 3-Phospho-D-glycerate. Reaction R01518 (gpmI), as in step 8 of reaction sequence 6.
4. 3-Phospho-D-glycerate <=> 3-Phospho-D-glyceroyl phosphate. Reaction R01512 (N7E81_16645), as in step 7 of reaction sequence 6.
5. 3-Phospho-D-glyceroyl phosphate <=> D-Glyceraldehyde 3-phosphate. Reaction R01061 (gap), as in step 6 of reaction sequence 6.
6. D-Glyceraldehyde 3-phosphate <=> Glycerone phosphate. Reaction R01015 (tpiA), as in step 5 of reaction sequence 6.
7. Glycerone phosphate + D-Glyceraldehyde 3-phosphate <=> D-Fructose 1,6-bisphosphate. Reaction R01068 (fbaA), as in step 4 of reaction sequence 6.
8. D-Fructose 1,6-bisphosphate <=> D-Fructose 6-phosphate. D-Fructose 1,6-bisphosphate + H2O <=> D-Fructose 6-phosphate + Orthophosphate (R00762, EC 3.1.3.11). Catalysed by fructose-1,6-bisphosphatase II: glpX (N7E81_08120); fructose-1,6-bisphosphatase I: fbp (N7E81_02810).

## Reaction sequence 11
1. Chorismate <=> Anthranilate. Chorismate + Ammonia <=> Anthranilate + Pyruvate + H2O (R00985, EC 4.1.3.27). Catalysed by anthranilate synthase component I: N7E81_16305; anthranilate synthase component II: N7E81_16300. Alternatively: Chorismate + L-Glutamine <=> Anthranilate + Pyruvate + L-Glutamate (R00986, EC 4.1.3.27). Catalysed by anthranilate synthase component I: N7E81_16305; anthranilate synthase component II: N7E81_16300.
2. Anthranilate <=> N-(5-Phospho-D-ribosyl)anthranilate. N-(5-Phospho-D-ribosyl)anthranilate + Diphosphate <=> Anthranilate + 5-Phospho-alpha-D-ribose 1-diphosphate (R01073, EC 2.4.2.18). Catalysed by anthranilate phosphoribosyltransferase: trpD (N7E81_16295).
3. N-(5-Phospho-D-ribosyl)anthranilate <=> 1-(2-Carboxyphenylamino)-1-deoxy-D-ribulose 5-phosphate (R03509, EC 5.3.1.24). Catalysed by phosphoribosylanthranilate isomerase: N7E81_14655, N7E81_16285.
4. 1-(2-Carboxyphenylamino)-1-deoxy-D-ribulose 5-phosphate <=> Indoleglycerol phosphate. 1-(2-Carboxyphenylamino)-1-deoxy-D-ribulose 5-phosphate <=> Indoleglycerol phosphate + CO2 + H2O (R03508, EC 4.1.1.48). Catalysed by indole-3-glycerol phosphate synthase: trpC (N7E81_16290).
5. Indoleglycerol phosphate <=> L-Tryptophan. L-Serine + Indoleglycerol phosphate <=> L-Tryptophan + D-Glyceraldehyde 3-phosphate + H2O (R02722, EC 4.2.1.20). Catalysed by tryptophan synthase alpha chain: trpA (N7E81_16275); tryptophan synthase beta chain: trpB (N7E81_16280).

## Reaction sequence 12
1. L-Aspartate <=> 4-Phospho-L-aspartate. Reaction R00480 (N7E81_02815, N7E81_17900), as in step 1 of reaction sequence 8.
2. 4-Phospho-L-aspartate <=> L-Aspartate 4-semialdehyde. Reaction R02291 (N7E81_06160), as in step 2 of reaction sequence 8.
3. L-Aspartate 4-semialdehyde <=> L-Homoserine. L-Homoserine + NAD+ <=> L-Aspartate 4-semialdehyde + NADH + H+ (R01773, EC 1.1.1.3). Catalysed by homoserine dehydrogenase: N7E81_08405; bifunctional aspartokinase / homoserine dehydrogenase 1: N7E81_17900. Alternatively: L-Homoserine + NADP+ <=> L-Aspartate 4-semialdehyde + NADPH + H+ (R01775, EC 1.1.1.3). Catalysed by homoserine dehydrogenase: N7E81_08405; bifunctional aspartokinase / homoserine dehydrogenase 1: N7E81_17900.
4. L-Homoserine <=> O-Phospho-L-homoserine. ATP + L-Homoserine <=> ADP + O-Phospho-L-homoserine (R01771, EC 2.7.1.39). Catalysed by homoserine kinase: N7E81_17895.
5. O-Phospho-L-homoserine <=> L-Threonine. O-Phospho-L-homoserine + H2O <=> L-Threonine + Orthophosphate (R01466, EC 4.2.3.1). Catalysed by threonine synthase: thrC (N7E81_17885).

## Reaction sequence 13
1. IMP <=> Xanthosine 5'-phosphate. IMP + NAD+ + H2O <=> Xanthosine 5'-phosphate + NADH + H+ (R01130, EC 1.1.1.205). Catalysed by IMP dehydrogenase: guaB (N7E81_04705).
2. Xanthosine 5'-phosphate <=> GMP. ATP + Xanthosine 5'-phosphate + Ammonia <=> AMP + Diphosphate + GMP (R01230, EC 6.3.5.2). Catalysed by GMP synthase (glutamine-hydrolysing): guaA (N7E81_11725). Alternatively: ATP + Xanthosine 5'-phosphate + L-Glutamine + H2O <=> AMP + Diphosphate + GMP + L-Glutamate (R01231, EC 6.3.5.2). Catalysed by GMP synthase (glutamine-hydrolysing): guaA.
3. GMP <=> GDP. ATP + GMP <=> ADP + GDP (R00332, EC 2.7.4.8). Catalysed by guanylate kinase: gmk (N7E81_02590).
4. GDP <=> GTP. ATP + GDP <=> ADP + GTP (R00330, EC 2.7.4.6). Catalysed by nucleoside-diphosphate kinase: N7E81_01365.

## Reaction sequence 14
1. UMP <=> UDP. ATP + UMP <=> ADP + UDP (R00158, EC 2.7.4.22). Catalysed by uridylate kinase: pyrH (N7E81_02605).
2. UDP <=> UTP. ATP + UDP <=> ADP + UTP (R00156, EC 2.7.4.6). Catalysed by nucleoside-diphosphate kinase: N7E81_01365.
3. UTP <=> CTP. ATP + UTP + Ammonia <=> ADP + Orthophosphate + CTP (R00571, EC 6.3.4.2). Catalysed by CTP synthase: N7E81_14325. Alternatively: ATP + UTP + L-Glutamine + H2O <=> ADP + Orthophosphate + CTP + L-Glutamate (R00573, EC 6.3.4.2). Catalysed by CTP synthase: N7E81_14325.
4. CTP <=> CDP. ATP + CDP <=> ADP + CTP (R00570, EC 2.7.4.6). Catalysed by nucleoside-diphosphate kinase: N7E81_01365.

## Reaction sequence 15
1. L-Histidine <=> Urocanate. L-Histidine <=> Urocanate + Ammonia (R01168, EC 4.3.1.3). Catalysed by histidine ammonia-lyase: hutH (N7E81_09615).
2. Urocanate <=> 4-Imidazolone-5-propanoate. 4-Imidazolone-5-propanoate <=> Urocanate + H2O (R02914, EC 4.2.1.49). Catalysed by urocanate hydratase: hutU (N7E81_09620).
3. 4-Imidazolone-5-propanoate <=> N-Formimino-L-glutamate. 4-Imidazolone-5-propanoate + H2O <=> N-Formimino-L-glutamate (R02288, EC 3.5.2.7). Catalysed by imidazolonepropionase: hutI (N7E81_00890).
4. N-Formimino-L-glutamate <=> N-Formyl-L-glutamate. N-Formimino-L-glutamate + H2O <=> N-Formyl-L-glutamate + Ammonia (R02286, EC 3.5.3.13). Catalysed by formimidoylglutamate deiminase: hutF (N7E81_02695).
5. N-Formyl-L-glutamate <=> L-Glutamate. N-Formyl-L-glutamate + H2O <=> Formate + L-Glutamate (R00525, EC 3.5.1.68). Catalysed by N-formylglutamate deformylase: N7E81_02690.

## Reaction sequence 16
1. L-Aspartate <=> Iminoaspartate. L-Aspartate + Oxygen <=> Iminoaspartate + Hydrogen peroxide (R00481, EC 1.4.3.16). Catalysed by L-aspartate oxidase: nadB (N7E81_08145).
2. Iminoaspartate <=> Quinolinate. Quinolinate + 2 H2O + Orthophosphate <=> Iminoaspartate + Glycerone phosphate (R04292, EC 2.5.1.72). Catalysed by quinolinate synthase: nadA (N7E81_08140).
3. Quinolinate <=> Nicotinate D-ribonucleotide. Nicotinate D-ribonucleotide + Diphosphate + CO2 <=> Quinolinate + 5-Phospho-alpha-D-ribose 1-diphosphate (R03348, EC 2.4.2.19). Catalysed by nicotinate-nucleotide pyrophosphorylase (carboxylating): nadC (N7E81_07430).
4. Nicotinate D-ribonucleotide <=> Deamino-NAD+. ATP + Nicotinate D-ribonucleotide <=> Diphosphate + Deamino-NAD+ (R03005, EC 2.7.7.18). Catalysed by nicotinate-nucleotide adenylyltransferase: nadD (N7E81_02595).
5. Deamino-NAD+ <=> NAD+. ATP + Deamino-NAD+ + L-Glutamine + H2O <=> AMP + Diphosphate + NAD+ + L-Glutamate (R00257, EC 6.3.5.1). Catalysed by NAD+ synthase (glutamine-hydrolysing): nadE (N7E81_09830).

## Reaction sequence 17
1. D-Fructose 6-phosphate + D-Glyceraldehyde 3-phosphate <=> D-Erythrose 4-phosphate + D-Xylulose 5-phosphate (R01067, EC 2.2.1.1). Catalysed by transketolase: N7E81_12415, N7E81_12420.
2. D-Erythrose 4-phosphate + D-Fructose 6-phosphate <=> Sedoheptulose 7-phosphate + D-Glyceraldehyde 3-phosphate. Sedoheptulose 7-phosphate + D-Glyceraldehyde 3-phosphate <=> D-Erythrose 4-phosphate + D-Fructose 6-phosphate (R08575, EC 2.2.1.2). Catalysed by transaldolase: fsa (N7E81_11580).
3. Sedoheptulose 7-phosphate + D-Glyceraldehyde 3-phosphate <=> D-Ribose 5-phosphate + D-Xylulose 5-phosphate (R01641, EC 2.2.1.1). Catalysed by transketolase: N7E81_12415, N7E81_12420.
4. D-Xylulose 5-phosphate <=> D-Ribulose 5-phosphate. D-Ribulose 5-phosphate <=> D-Xylulose 5-phosphate (R01529, EC 5.1.3.1). Catalysed by ribulose-phosphate 3-epimerase: rpe (N7E81_17800).
5. D-Ribulose 5-phosphate <=> D-Ribose 5-phosphate. D-Ribose 5-phosphate <=> D-Ribulose 5-phosphate (R01056, EC 5.3.1.6). Catalysed by ribose 5-phosphate isomerase B: rpiB (N7E81_06745).

## Reaction sequence 18
1. Pantothenate <=> D-4'-Phosphopantothenate. ATP + Pantothenate <=> ADP + D-4'-Phosphopantothenate (R03018, EC 2.7.1.33). Catalysed by type III pantothenate kinase: N7E81_05260, N7E81_18410.
2. D-4'-Phosphopantothenate <=> (R)-4'-Phosphopantothenoyl-L-cysteine. CTP + D-4'-Phosphopantothenate + L-Cysteine <=> CMP + Diphosphate + (R)-4'-Phosphopantothenoyl-L-cysteine (R04231, EC 6.3.2.5). Catalysed by phosphopantothenoylcysteine decarboxylase / phosphopantothenate---cysteine ligase: coaBC (N7E81_18000).
3. (R)-4'-Phosphopantothenoyl-L-cysteine <=> Pantetheine 4'-phosphate. (R)-4'-Phosphopantothenoyl-L-cysteine <=> Pantetheine 4'-phosphate + CO2 (R03269, EC 4.1.1.36). Catalysed by phosphopantothenoylcysteine decarboxylase / phosphopantothenate---cysteine ligase: coaBC.
4. Pantetheine 4'-phosphate <=> Dephospho-CoA. ATP + Pantetheine 4'-phosphate <=> Diphosphate + Dephospho-CoA (R03035, EC 2.7.7.3). Catalysed by pantetheine-phosphate adenylyltransferase: coaD (N7E81_12105).
5. Dephospho-CoA <=> CoA. ATP + Dephospho-CoA <=> ADP + CoA (R00130, EC 2.7.1.24). Catalysed by dephospho-CoA kinase: coaE (N7E81_03045).

## Reaction sequence 19
1. Pimeloyl-[acyl-carrier protein] <=> 8-Amino-7-oxononanoate. Pimeloyl-[acyl-carrier protein] + L-Alanine <=> 8-Amino-7-oxononanoate + Acyl-carrier protein + CO2 (R10124, EC 2.3.1.47). Catalysed by 8-amino-7-oxononanoate synthase: N7E81_08965, N7E81_08970.
2. New starting compound: Pimeloyl-CoA <=> 8-Amino-7-oxononanoate. Pimeloyl-CoA + L-Alanine <=> 8-Amino-7-oxononanoate + CoA + CO2 (R03210, EC 2.3.1.47). Catalysed by 8-amino-7-oxononanoate synthase: N7E81_08965, N7E81_08970.

This pathway is Metabolic pathways - Reichenbachiella carrageenanivorans.
KEGG pathway rcg01100
Class: Pathway map
